# Pantothenate and CoA biosynthesis - Pseudoalteromonas sp. PS1M3
KEGG pathway psps00770
Organism: Pseudoalteromonas sp. PS1M3 (Prokaryotes > Bacteria > other Gammaproteobacteria > Pseudoalteromonas)
Derived from the reference map by orthology, which does not show that the pathway is active here.
Only part of this genome's gene assignments is listed here.
Class: Metabolism > Metabolism of cofactors and vitamins

Pantothenate biosynthesis, valine/L-aspartate => pantothenate (module M00119, partly present)
1. L-Valine <=> 3-Methyl-2-oxobutanoic acid. Reaction R01214.
2. 3-Methyl-2-oxobutanoic acid => 2-Dehydropantoate. 5,10-Methylenetetrahydrofolate + 3-Methyl-2-oxobutanoic acid + H2O <=> Tetrahydrofolate + 2-Dehydropantoate (R01226, EC 2.1.2.11). Catalysed by 3-methyl-2-oxobutanoate hydroxymethyltransferase: panB (PS1M3_25000).
3. 2-Dehydropantoate <=> (R)-Pantoate. (R)-Pantoate + NADP+ <=> 2-Dehydropantoate + NADPH + H+ (R02472, EC 1.1.1.169). Catalysed by 2-dehydropantoate 2-reductase: panE (PS1M3_06930).
4. New starting compound: L-Aspartate => beta-Alanine. Reaction R00489.
5. (R)-Pantoate + beta-Alanine => Pantothenate. ATP + (R)-Pantoate + beta-Alanine <=> AMP + Diphosphate + Pantothenate (R02473, EC 6.3.2.1). Catalysed by pantoate--beta-alanine ligase: panC (PS1M3_25010).

Further reactions
  Pantetheine 4'-phosphate <=> Dephospho-CoA. ATP + Pantetheine 4'-phosphate <=> Diphosphate + Dephospho-CoA (R03035, EC 2.7.7.3). Catalysed by pantetheine-phosphate adenylyltransferase: coaD (PS1M3_06890).
  Dephospho-CoA => CoA. ATP + Dephospho-CoA <=> ADP + CoA (R00130, EC 2.7.1.24). Catalysed by dephospho-CoA kinase: coaE (PS1M3_28630).
  Pyruvate => (S)-2-Acetolactate. (S)-2-Acetolactate + CO2 <=> 2 Pyruvate (R00226, EC 2.2.1.6). Catalysed by acetolactate synthase I/II/III large subunit: ilvG (PS1M3_02700), ilvB-1 (PS1M3_37930); acetolactate synthase I/III small subunit: ilvH (PS1M3_37920); acetolactate synthase II small subunit: ilvM (PS1M3_02710).
  (S)-2-Acetolactate => (R)-2,3-Dihydroxy-3-methylbutanoate. (R)-2,3-Dihydroxy-3-methylbutanoate + NADP+ <=> (S)-2-Acetolactate + NADPH + H+ (R04439, EC 1.1.1.86). Catalysed by ketol-acid reductoisomerase: ilvC (PS1M3_08690).
  (R)-2,3-Dihydroxy-3-methylbutanoate => 3-Methyl-2-oxobutanoic acid. (R)-2,3-Dihydroxy-3-methylbutanoate <=> 3-Methyl-2-oxobutanoic acid + H2O (R04441, EC 4.2.1.9). Catalysed by dihydroxy-acid dehydratase: ilvD (PS1M3_02720).

Modules complete in this genome
  Valine/isoleucine biosynthesis, pyruvate => valine / 2-oxobutanoate => isoleucine (M00019)
  Coenzyme A biosynthesis, pantothenate => CoA (M00120)
